One subsystem of 1284663.3 (emmamglass/PATHGENN), a genome-scale metabolic model of Lactiplantibacillus plantarum ZJ316: 7 reactions and 5 genes.
The model file names no subsystems; reactions are grouped by the subsystem or pathway that their identifiers have in BiGG, VMH, KEGG or MetaCyc, so a group may be only a fragment of its pathway.
Identifiers like rha:RHA1_ro09085 are KEGG genes, often of other species, which seem to stand in for this genome's matching genes.

1. limonene,NADPH:oxygen oxidoreductase, EC 1.14.13.107
   (+)-Limonene + NADPH + O2 + H+ => Limonene oxide + H2O + NADP  (cytosol)
   Genes: rha:RHA1_ro09085

2. (S)-limonene,NADH:oxygen oxidoreductase, EC 1.14.13.107
   Limonene + NADH + O2 + H+ => (4S)-Limonene-1,2-epoxide + H2O + NAD  (cytosol)
   Genes: rha:RHA1_ro09085

3. Limonene 1,2-Monooxygenase, EC 1.14.13.107
   NADH + O2 + H+ + (+)-Limonene => H2O + NAD + Limonene oxide  (cytosol)
   Genes: rha:RHA1_ro09085

4. (S)-limonene,NADPH:oxygen oxidoreductase, EC 1.14.13.107
   NADPH + O2 + H+ + Limonene => H2O + NADP + (4S)-Limonene-1,2-epoxide  (cytosol)
   Genes: rha:RHA1_ro09085

5. 4-isopropenyl-7-methyloxepan-2-one lactonohydrolase, EC 3.1.1.83
   (4S,7R)-4-Isopropenyl-7-methyl-2-oxo-oxepanone + H2O => (3S)-6-Hydroxy-3-isopropenyl-heptanoate + H+  (cytosol)
   Genes: lmoi:VV02_16325 or brk:CWS35_14895

6. Perillyl-alcohol:NAD+ oxidoreductase, EC 1.1.1.144
   Perillyl alcohol + NAD <=> Perillaldehyde + NADH + H+  (cytosol)
   Genes: ag:AAC25032

7. Aldehyde:NAD+ oxidoreductase, EC 1.2.1.3
   Perillaldehyde + H2O + NAD <=> Perillic acid + NADH + 2 H+  (cytosol)
   Genes: bxe:Bxe_A0172

Subsystem: Limonene and pinene degradation